Cardiolipin Biosynthesis CL(15:0/i-17:0/a-21:0/i-24:0) (SMP0223249)

Organism: Homo sapiens
Category: Metabolite Pathway / Metabolic

Reactions among these elements
1. Dihydroxyacetone phosphate + NADH => Glycerol 3-phosphate + NAD; enzyme: Glycerol-3-phosphate dehydrogenase [NAD(+)], cytoplasmic (GPD1)
2. CDP-DG(15:0/15:0) + Glycerol 3-phosphate => PGP(15:0/15:0) + Cytidine monophosphate; enzyme: CDP-diacylglycerol--glycerol-3-phosphate 3-phosphatidyltransferase, mitochondrial

Proteins
Glycerol-3-phosphate dehydrogenase [NAD(+)], cytoplasmic (GPD1, P21695); 1-Acyl-sn-glycerol-3-phosphate acyltransferase epsilon (AGPAT5, Q9NUQ2); Phosphatidate cytidylyltransferase 2 (CDS2, O95674); CDP-diacylglycerol--glycerol-3-phosphate 3-phosphatidyltransferase, mitochondrial (PGS1, Q32NB8); Phosphatidylglycerophosphatase and protein-tyrosine phosphatase 1 (PTPMT1, Q8WUK0); Cardiolipin synthase (CRLS1, Q9UJA2); Glycerol-3-phosphate acyltransferase

Genes in the diagram
GPAM

Metabolites
CDP-DG(15:0/15:0); Coenzyme A; Cytidine monophosphate; Cytidine triphosphate; Dihydroxyacetone phosphate; Glycerol 3-phosphate; Hydrogen Ion; LysoPA(15:0/0:0); NAD; NADH; Oleoyl-CoA; PA(15:0/15:0); PG(16:0/16:0); PGP(15:0/15:0); Phosphate; Pyrophosphate; Tetradecanoyl-CoA ; Water

Description
Cardiolipin (CL) is an important component of the inner mitochondrial membrane where it constitutes about 20% of the total lipid composition. It is essential for the optimal function of numerous enzymes that are involved in mitochondrial energy metabolism (Wikipedia). Cardiolipin biosynthesis occurs mainly in the mitochondria, but there also exists an alternative synthesis route for CDP-diacylglycerol that takes place in the endoplasmic reticulum. This second route may supplement this pathway. All membrane-localized enzymes are coloured dark green in the image. First, dihydroxyacetone phosphate (or glycerone phosphate) from glycolysis is used by the cytosolic enzyme glycerol-3-phosphate dehydrogenase [NAD(+)] to synthesize sn-glycerol 3-phosphate. Second, the mitochondrial outer membrane enzyme glycerol-3-phosphate acyltransferase esterifies an acyl-group to the sn-1 position of sn-glycerol 3-phosphate to form 1-acyl-sn-glycerol 3-phosphate (lysophosphatidic acid or LPA). Third, the enzyme 1-acyl-sn-glycerol-3-phosphate acyltransferase converts LPA into phosphatidic acid (PA or 1,2-diacyl-sn-glycerol 3-phosphate) by esterifying an acyl-group to the sn-2 position of the glycerol backbone. PA is then transferred to the inner mitochondrial membrane to continue cardiolipin synthesis. Fourth, magnesium-dependent phosphatidate cytidylyltransferase catalyzes the conversion of PA into CDP-diacylglycerol. Fifth, CDP-diacylglycerol--glycerol-3-phosphate 3-phosphatidyltransferase synthesizes phosphatidylglycerophosphate (PGP). Sixth, phosphatidylglycerophosphatase and protein-tyrosine phosphatase dephosphorylates PGP to form phosphatidylglycerol (PG). Last, cardiolipin synthase catalyzes the synthesis of cardiolipin by transferring a phosphatidyl group from a second CDP-diacylglycerol to PG. It requires a divalent metal cation cofactor.

References
PMID 16678169, PMID 21173190, PMID 22409430, PMID 16460752, PMID 24549054, PMID 7772607, PMID 14702039, PMID 17974005